One subsystem of MegaModel for ASV00175 from 6 GCFs (ModelSEED/ProjectNotebooks), a genome-scale metabolic model of an organism or community that the file does not name: 22 reactions and 14 genes.
The model file names no subsystems; reactions are grouped by the subsystem or pathway that their identifiers have in BiGG, VMH, KEGG or MetaCyc, so a group may be only a fragment of its pathway.

1. (R)-2,3-Dihydroxy-3-methylpentanoate:NADP+ oxidoreductase, EC 1.1.1.86
   (R)-2,3-Dihydroxy-3-methylpentanoate + NADP+ <-> (R)-3-Hydroxy-3-methyl-2-oxopentanoate + H+ + NADPH  (cytosol)
   Genes: Kytococcus_sedentarius_262_KSED__.RAST.CDS.1705

2. (S)-2-Aceto-2-hydroxybutanoate isomerase, EC 1.1.1.86, 5.4.99.3
   (S)-2-Aceto-2-hydroxybutanoate <-> (R)-3-Hydroxy-3-methyl-2-oxopentanoate  (cytosol)
   Genes: Kytococcus_sedentarius_262_KSED__.RAST.CDS.1705

3. (S)-2-methylbutanoyl-CoA:enzyme N6-(dihydrolipoyl)lysine S-(2-methylbutanoyl)transferase, EC 2.3.1.168
   dihydrolipoamide + 2-methylbutanoyl-CoA(4-) <-> S-(2-Methylbutanoyl)-dihydrolipoamide + CoA  (cytosol)
   Genes: Kytococcus_sedentarius_262_KSED__.RAST.CDS.632

4. 3-methylbutanoyl-CoA:enzyme N6-(dihydrolipoyl)lysine, EC 2.3.1.168
   Isovaleryl-CoA + dihydrolipoamide <-> S-(2-Methylbutanoyl)-dihydrolipoamide + CoA  (cytosol)
   Genes: Kytococcus_sedentarius_262_KSED__.RAST.CDS.632

5. acyl-CoA dehydrogenase (Isobutiryl-CoA), EC 1.3.8.1
   2 isobutyryl-CoA(4-) + O2 -> 2 2-Methylprop-2-enoyl-CoA + 2 H2O  (cytosol)
   Genes: Kytococcus_sedentarius_262_KSED__.RAST.CDS.1068

6. dihydroxy-acid dehydratase (2,3-dihydroxy-3-methylbutanoate), EC 4.2.1.9
   (R)-2,3-Dihydroxy-3-methylbutanoate -> 3-methyl-2-oxobutanoate + H2O  (cytosol)
   Genes: Kytococcus_sedentarius_262_KSED__.RAST.CDS.1300

7. 3-methyl-2-oxobutanoate synthase, EC 2.3.3.13, 4.1.3.12
   3-Carboxy-3-hydroxy-4-methylpentanoate + CoA + H+ <-> 3-methyl-2-oxobutanoate + Acetyl-CoA + H2O  (cytosol)
   Genes: Kytococcus_sedentarius_262_KSED__.RAST.CDS.1570

8. Valine Transaminase, EC 2.6.1.42, 2.6.1.6
   L-valine + 2-Oxoglutarate <-> 3-methyl-2-oxobutanoate + L-glutamate  (cytosol)
   Genes: Kytococcus_sedentarius_262_KSED__.RAST.CDS.1310

9. Isoleucine Transaminase, EC 2.6.1.42
   L-isoleucine + 2-Oxoglutarate <-> 3-methyl-2-oxopentanoate + L-glutamate  (cytosol)
   Genes: Kytococcus_sedentarius_262_KSED__.RAST.CDS.1310

10. Leucine Transaminase, EC 2.6.1.42, 2.6.1.6, 2.6.1.67
   2-Oxoglutarate + L-leucine <-> 4-methyl-2-oxopentanoate + L-glutamate  (cytosol)
   Genes: Kytococcus_sedentarius_262_KSED__.RAST.CDS.1310

11. Dihydroxy-acid dehydratase (2,3-dihydroxy-3-methylpentanoate), EC 4.2.1.9
   (R)-2,3-Dihydroxy-3-methylpentanoate -> 3-methyl-2-oxopentanoate + H2O  (cytosol)
   Genes: Kytococcus_sedentarius_262_KSED__.RAST.CDS.1300

12. 2-methylpropanoyl-coa[c]:enzyme N6-(dihydrolipoyl)lysine, EC 2.3.1.168
   dihydrolipoamide + isobutyryl-CoA(4-) <-> S-(2-Methylpropanoyl)-dihydrolipoamide + CoA  (cytosol)
   Genes: Kytococcus_sedentarius_262_KSED__.RAST.CDS.632

13. 3-isopropylmalate dehydrogenase (EC 1.1.1.85)
   3-Carboxy-2-hydroxy-4-methylpentanoate + NAD+ <-> 3-Carboxy-4-methyl-2-oxopentanoate + H+ + NADH  (cytosol)
   Genes: Kytococcus_sedentarius_262_KSED__.RAST.CDS.1707

14. 3-isopropylmalate dehydratase, EC 4.2.1.33
   3-Carboxy-2-hydroxy-4-methylpentanoate <-> 2-Isopropylmaleate + H2O  (cytosol)
   Genes: Kytococcus_sedentarius_262_KSED__.RAST.CDS.1815 or Kytococcus_sedentarius_262_KSED__.RAST.CDS.1814 or (Kytococcus_sedentarius_262_KSED__.RAST.CDS.1815 and Kytococcus_sedentarius_262_KSED__.RAST.CDS.1814)

15. 2-isopropylmalate hydratase, EC 4.2.1.33
   2-Isopropylmaleate + H2O <-> 3-Carboxy-3-hydroxy-4-methylpentanoate  (cytosol)
   Genes: Kytococcus_sedentarius_262_KSED__.RAST.CDS.1815 or Kytococcus_sedentarius_262_KSED__.RAST.CDS.1814 or (Kytococcus_sedentarius_262_KSED__.RAST.CDS.1815 and Kytococcus_sedentarius_262_KSED__.RAST.CDS.1814)

16. ketol-acid reductoisomerase (2,3-dihydroxy-3-methylbutanoate), EC 1.1.1.86
   (R)-2,3-Dihydroxy-3-methylbutanoate + NADP+ <-> (S)-2-Acetolactate + H+ + NADPH  (cytosol)
   Genes: Kytococcus_sedentarius_262_KSED__.RAST.CDS.1705

17. (S)-2-Acetolactate isomerase, EC 5.4.99.3, 1.1.1.86
   (S)-2-Acetolactate <-> 2-Oxo-3-hydroxyisovalerate  (cytosol)
   Genes: Kytococcus_sedentarius_262_KSED__.RAST.CDS.1705

18. ketol-acid reductoisomerase (2,3-dihydroxy-3-methylbutanoate), EC 1.1.1.86
   (R)-2,3-Dihydroxy-3-methylbutanoate + NADP+ <-> 2-Oxo-3-hydroxyisovalerate + H+ + NADPH  (cytosol)
   Genes: Kytococcus_sedentarius_262_KSED__.RAST.CDS.1705

19. methylmalonate-semialdehyde dehydrogenase, EC 1.2.1.27
   2-methyl-3-oxopropanoate + CoA + NAD+ -> Propanoyl-CoA + CO2 + NADH  (cytosol)
   Genes: Kytococcus_sedentarius_262_KSED__.RAST.CDS.894

20. L-Threonine Deaminase, EC 4.3.1.19
   L-threonine -> 2-Oxobutanoate + Ammonium  (cytosol)
   Genes: Kytococcus_sedentarius_262_KSED__.RAST.CDS.412

21. (S)-2-Aceto-2-hydroxybutanoate pyruvate-lyase (carboxylating), EC 2.2.1.6
   2-Oxobutanoate + Hydroxy ethyl Thiamin diphosphate <-> (S)-2-Aceto-2-hydroxybutanoate + Thiamine diphosphate  (cytosol)
   Genes: Kytococcus_sedentarius_262_KSED__.RAST.CDS.1703 and Kytococcus_sedentarius_262_KSED__.RAST.CDS.1704

22. Lipoamide synthase, EC 1.2.4.1
   S-Acetyldihydrolipoamide + Thiamine diphosphate -> Hydroxy ethyl Thiamin diphosphate + lipoamide  (cytosol)
   Genes: Kytococcus_sedentarius_262_KSED__.RAST.CDS.489

Subsystem: Valine, leucine, and isoleucine metabolism